One subsystem of AGORA2 Pseudomonas mendocina NBRC 14162, a genome-scale metabolic model of Pseudomonas mendocina NBRC 14162, version 2.01: 9 reactions and 16 genes.
Reactions are grouped by the subsystem they have in other AGORA2 strains.

- D-Glutamate <-> L-glutamate in the cytoplasm. glutamate racemase (EC 5.1.1.3), encoded by PME1_RS06575. MetaNetX MNXR31606.
- 4-Aminobutanoate + 2-Oxoglutarate <-> L-glutamate + Succinic semialdehyde in the cytoplasm. 4-aminobutyrate transaminase (EC 2.6.1.19), encoded by PME1_RS01285 or PME1_RS02385. MetaNetX MNXR30569.
- ATP + L-glutamate + Ammonium -> ADP + L-glutamine + proton + hydrogenphosphate in the cytoplasm. Glutamine Synthetase (EC 6.3.1.2), encoded by PME1_RS02975 or PME1_RS17830. Rhea 16172; KEGG R00253; MetaNetX MNXR100024.
- L-glutamine + Water -> L-glutamate + Ammonium in the cytoplasm. glutaminase (EC 1.4.1.13, 1.4.7.1, 3.5.1.2, 3.5.1.38, 4.3.3.6, 6.3.4.2, 6.3.5.2, 6.3.5.4, 6.3.5.5), encoded by PME1_RS01720. Rhea 15892; KEGG R00256; MetaNetX MNXR100030.
- L-glutamate + Water + Nicotinamide adenine dinucleotide -> 2-Oxoglutarate + proton + Nicotinamide adenine dinucleotide - reduced + Ammonium in the cytoplasm. glutamate dehydrogenase (NAD) (EC 1.4.1.4), encoded by PME1_RS21750. MetaNetX MNXR82979.
- L-glutamate + Water + Nicotinamide adenine dinucleotide phosphate <-> 2-Oxoglutarate + proton + Nicotinamide adenine dinucleotide phosphate - reduced + Ammonium in the cytoplasm. glutamate dehydrogenase (NADP) (EC 1.4.1.4), encoded by PME1_RS22235. MetaNetX MNXR82980.
- 2 L-glutamate + Nicotinamide adenine dinucleotide phosphate <-> 2-Oxoglutarate + L-glutamine + proton + Nicotinamide adenine dinucleotide phosphate - reduced in the cytoplasm. L-Glutamate:NADP+ oxidoreductase (transaminating) (EC 1.4.1.13), encoded by (PME1_RS12035 or PME1_RS11180 or PME1_RS19555 or PME1_RS03900 or PME1_RS04280 or PME1_RS19715) and PME1_RS03905. MetaNetX MNXR31609.
- 1-Pyrroline-5-carboxylate + 2 Water + Nicotinamide adenine dinucleotide -> L-glutamate + proton + Nicotinamide adenine dinucleotide - reduced in the cytoplasm. 1-pyrroline-5-carboxylate dehydrogenase (EC 1.5.1.12), encoded by PME1_RS06770. MetaNetX MNXR69619.
- L-Glutamate 5-semialdehyde + Water + Nicotinamide adenine dinucleotide -> L-glutamate + 2 proton + Nicotinamide adenine dinucleotide - reduced in the cytoplasm. 1-pyrroline-5-carboxylate dehydrogenase (EC 1.5.1.12), encoded by PME1_RS06770. MetaNetX MNXR32297.

Genes: PME1_RS01285, PME1_RS02385, PME1_RS02975, PME1_RS17830, PME1_RS21750, PME1_RS22235, PME1_RS01720, PME1_RS12035, PME1_RS11180, PME1_RS19555, PME1_RS03900, PME1_RS04280, PME1_RS19715, PME1_RS03905, PME1_RS06575, PME1_RS06770

Subsystem: Glutamate metabolism